Lactobacillus plantarum strain RI-266 (Tjmoutinho/Lactobacillus): Exchange and demand reactions
Organism: Lactiplantibacillus plantarum
103 reactions.

Boundary reactions, extracellular, both ways: H+; L-methionine R-oxide; Pb; Glycine; L-alanylglycine; ala-L-Thr-L; ala-L-glu-L; Salicin; Cd2+; GLUM; D-Fructose; Glycerol-3-phosphate; H2O; L-Glutamate; Na+; Cu2+; L-Arabinose; D-Mannitol; Cys-Gly; GLCN; NH3; Fe2+; Maltose; Glycerol; Gly-Met; Phosphate; L-Methionine; Choline sulfate; Zn2+; Choline; ala-L-asp-L; Sucrose; Dulcose; Gly-Phe; D-Serine; L-Serine; Xylose; Ferrichrome; D-Methionine; N-Acetyl-D-glucosamine; Butyro-betaine; Gly-Cys; Ursin; XAN; Gly-Gln; Allantoin; Riboflavin; Sorbitol; D-Alanine; Galactose; Cytosine; Mg; L-Malate; D-Mannose; Thiamin; L-Lactate; L-Lysine; BET; Gly-Tyr; fe3; Mn2+; Co2+; ARSENOBETAINE; L-Methionine S-oxide; 2-Oxoglutarate; Hg2+; Ala-Leu; gly-asp-L; D-Glucose; Citrate; Succinate; TRHL; D-Ribose; HYXN; crotonobetaine; gly-pro-L; Gly-Leu; BIOT; O2; gly-glu-L; Ala-Gln; Uracil; L-Glutamine; met-L-ala-L; gly-asn-L; K+; Ala-His; CELB; CO2; Spermidine; Ca2+; Folate; L-Isoleucine; Cl-; Nicotinamide ribonucleotide; Lanosterol; L-Valine; Menaquinone 7; PAN; ocdca; Sulfate; Heme.
Boundary reactions, cytosol, both ways: Biomass.